Pyruvate metabolism in Thioalkalivibrio paradoxus ARh 1
Subsystem of KBase model GCF_000227685.2, a genome-scale metabolic model of Thioalkalivibrio paradoxus ARh 1. It holds 11 reactions and 12 genes.
The model file names no subsystems; reactions are grouped by the subsystem or pathway that their identifiers have in BiGG, VMH, KEGG or MetaCyc, so a group may be only a fragment of its pathway.

1. phosphate:oxaloacetate carboxy-lyase (adding phosphate;phosphoenolpyruvate-forming) (rxn00251_c0), EC 4.1.1.31
   Phosphate + Oxaloacetate + H+ <-> H2O + CO2 + Phosphoenolpyruvate  (cytosol)
   Genes: THITH_RS13185

2. (S)-Lactate:ferricytochrome-c 2-oxidoreductase (rxn00145_c0), EC 1.1.2.3
   2 Cytochrome c3+ + L-Lactate <-> Pyruvate + 2 H+ + 2 Cytochrome c2+  (cytosol)
   Genes: THITH_RS05920

3. (R)-Lactate:ferricytochrome-c 2-oxidoreductase (rxn00146_c0), EC 1.1.2.4
   2 Cytochrome c3+ + D-Lactate <-> Pyruvate + 2 H+ + 2 Cytochrome c2+  (cytosol)
   Genes: THITH_RS16785

4. ATP:pyruvate,water phosphotransferase (rxn00147_c0), EC 2.7.9.2
   H2O + ATP + Pyruvate -> Phosphate + AMP + Phosphoenolpyruvate + 3 H+  (cytosol)
   Genes: THITH_RS16840 and THITH_RS01755 and THITH_RS10525

5. (R)-Lactate:NAD+ oxidoreductase (rxn00500_c0), EC 1.1.1.28
   NAD + D-Lactate <-> NADH + Pyruvate + H+  (cytosol)
   Genes: THITH_RS16785

6. Acetyl phosphate phosphohydrolase (rxn00227_c0), EC 3.6.1.7
   H2O + Acetylphosphate -> Phosphate + Acetate + H+  (cytosol)
   Genes: THITH_RS02735

7. (R)-S-Lactoylglutathione hydrolase (rxn01274_c0), EC 3.1.2.6
   H2O + (R)-S-Lactoylglutathione -> GSH + H+ + D-Lactate  (cytosol)
   Genes: THITH_RS09405

8. (R)-S-Lactoylglutathione methylglyoxal-lyase (isomerizing) (rxn01834_c0), EC 4.4.1.5
   (R)-S-Lactoylglutathione <-> GSH + 2-Oxopropanal  (cytosol)
   Genes: THITH_RS03570

9. acetyl-CoA:glyoxylate C-acetyltransferase (thioester-hydrolysing, carboxymethyl-forming) (rxn00330_c0), EC 2.3.3.9, 4.1.3.2
   H2O + Acetyl-CoA + Glyoxalate -> CoA + H+ + L-Malate  (cytosol)
   Genes: THITH_RS05925

10. (S)-malate:NAD+ oxidoreductase (decarboxylating) (rxn00159_c0), EC 1.1.1.38, 1.1.1.39
   NAD + L-Malate -> NADH + CO2 + Pyruvate  (cytosol)
   Genes: THITH_RS03390

11. (S)-Malate:NADP+ oxidoreductase(oxaloacetate-decarboxylating) (rxn00161_c0), EC 1.1.1.40
   NADP + L-Malate -> NADPH + CO2 + Pyruvate  (cytosol)
   Genes: THITH_RS15890